Ruminiclostridium_2 (cgj-tang/MAMBO_MCMC_run): Glycolysis / Gluconeogenesis
Organism: an organism or community that the file does not name
15 reactions and 17 genes.
The model file names no subsystems; reactions are grouped by the subsystem or pathway that their identifiers have in BiGG, VMH, KEGG or MetaCyc, so a group may be only a fragment of its pathway.

reaction | equation | compartment | EC | gene rule | PMID
2-Phospho-D-glycerate hydro-lyase | 2-Phospho-D-glycerate <-> H2O + Phosphoenolpyruvate | cytosol_0 | 4.2.1.11 | kb|g.1249.peg.1409 | -
ATP:pyruvate O2-phosphotransferase | ATP + Pyruvate <-> ADP + Phosphoenolpyruvate | cytosol_0 | 2.7.1.40 | kb|g.1249.peg.1565 | -
alpha-D-Glucose 1-epimerase | D-Glucose <-> beta-D-Glucose | cytosol_0 | 5.1.3.3 | kb|g.1249.peg.298 | -
ATP:D-glucose 6-phosphotransferase | ATP + beta-D-Glucose <-> ADP + beta-D-Glucose 6-phosphate | cytosol_0 | 2.7.1.1, 2.7.1.2 | kb|g.1249.peg.3194 | -
beta-D-Glucose 6-phosphate ketol-isomerase | beta-D-Glucose 6-phosphate <-> D-fructose-6-phosphate | cytosol_0 | 5.3.1.9 | kb|g.1249.peg.50 | -
alpha-D-Glucose 6-phosphate ketol-isomerase | D-glucose-6-phosphate <-> beta-D-Glucose 6-phosphate | cytosol_0 | 5.1.3.15, 5.3.1.9 | kb|g.1249.peg.50 | -
(S)-Lactate:NAD+ oxidoreductase | NAD + L-Lactate <-> NADH + Pyruvate + H+ | cytosol_0 | 1.1.1.27 | (kb|g.1249.peg.1138) or (kb|g.1249.peg.786) | -
pyruvate:thiamin diphosphate acetaldehydetransferase | Pyruvate + TPP + H+ -> CO2 + 2-Hydroxyethyl-ThPP | cytosol_0 | 1.2.4.1, 2.2.1.6, 4.1.1.1 | (((kb|g.1249.peg.2343) or (kb|g.1249.peg.2351)) and (kb|g.1249.peg.2514)) or ((kb|g.1249.peg.2401) and (kb|g.1249.peg.2419)) | -
2-(alpha-Hydroxyethyl)thiamine diphosphate:lipoamide | Lipoamide + 2-Hydroxyethyl-ThPP <-> TPP + S-Acetyldihydrolipoamide | cytosol_0 | 1.2.4.1 | (kb|g.1249.peg.2401) and (kb|g.1249.peg.2419) | -
GTP:oxaloacetate carboxy-lyase (transphosphorylating) | Oxaloacetate + GTP + H+ -> CO2 + GDP + Phosphoenolpyruvate | cytosol_0 | 4.1.1.32 | kb|g.1249.peg.1995 | -
D-Glyceraldehyde-3-phosphate:NAD+ oxidoreductase(phosphorylating) | NAD + Phosphate + Glyceraldehyde3-phosphate <-> NADH + 1,3-Bisphospho-D-glycerate | cytosol_0 | 1.2.1.12, 1.2.1.59 | kb|g.1249.peg.1173 | -
ATP:3-phospho-D-glycerate 1-phosphotransferase | ATP + H+ + 3-Phosphoglycerate <-> ADP + 1,3-Bisphospho-D-glycerate | cytosol_0 | 2.7.2.3 | kb|g.1249.peg.1542 | -
Ethanol:NAD+ oxidoreductase | NAD + Ethanol <-> NADH + H+ + Acetaldehyde | cytosol_0 | 1.1.1.1, 1.1.1.71 | kb|g.1249.peg.2995 | -
2-Phospho-D-glycerate 2,3-phosphomutase | 2-Phospho-D-glycerate <-> 3-Phosphoglycerate | cytosol_0 | 5.4.2.1, 5.4.2.11, 5.4.2.12 | kb|g.1249.peg.1333 | -
D-Glyceraldehyde-3-phosphate ketol-isomerase | Glyceraldehyde3-phosphate <-> Glycerone-phosphate | cytosol_0 | 5.3.1.1 | kb|g.1249.peg.1542 | -